# Cardiolipin Biosynthesis CL(16:0/i-19:0/a-21:0/23:0) (SMP0283411)

Organism: Mus musculus
Category: Metabolite Pathway / Metabolic

## Summary
Cardiolipin (CL) is an important component of the inner mitochondrial membrane where it constitutes about 20% of the total lipid composition. It is essential for the optimal function of numerous enzymes that are involved in mitochondrial energy metabolism (Wikipedia). Cardiolipin biosynthesis occurs mainly in the mitochondria, but there also exists an alternative synthesis route for CDP-diacylglycerol that takes place in the endoplasmic reticulum. This second route may supplement this pathway. All membrane-localized enzymes are coloured dark green in the image. First, dihydroxyacetone phosphate (or glycerone phosphate) from glycolysis is used by the cytosolic enzyme glycerol-3-phosphate dehydrogenase [NAD(+)] to synthesize sn-glycerol 3-phosphate. Second, the mitochondrial outer membrane enzyme glycerol-3-phosphate acyltransferase esterifies an acyl-group to the sn-1 position of sn-glycerol 3-phosphate to form 1-acyl-sn-glycerol 3-phosphate (lysophosphatidic acid or LPA). Third, the enzyme 1-acyl-sn-glycerol-3-phosphate acyltransferase converts LPA into phosphatidic acid (PA or 1,2-diacyl-sn-glycerol 3-phosphate) by esterifying an acyl-group to the sn-2 position of the glycerol backbone. PA is then transferred to the inner mitochondrial membrane to continue cardiolipin synthesis. Fourth, magnesium-dependent phosphatidate cytidylyltransferase catalyzes the conversion of PA into CDP-diacylglycerol. Fifth, CDP-diacylglycerol--glycerol-3-phosphate 3-phosphatidyltransferase synthesizes phosphatidylglycerophosphate (PGP). Sixth, phosphatidylglycerophosphatase and protein-tyrosine phosphatase dephosphorylates PGP to form phosphatidylglycerol (PG). Last, cardiolipin synthase catalyzes the synthesis of cardiolipin by transferring a phosphatidyl group from a second CDP-diacylglycerol to PG. It requires a divalent metal cation cofactor.

## References
PMID 3027100, PMID 3755721, PMID 3015943, PMID 1721057, PMID 16682971, PMID 16141072